One subsystem of AGORA2 Streptococcus agalactiae GB00279, a genome-scale metabolic model of Streptococcus agalactiae GB00279, version 2.01: 7 reactions and 14 genes.

- Farnesyl diphosphate <-> alpha-Farnesene + Diphosphate in the cytosol. (2E,6E)-farnesyl-diphosphate diphosphate-lyase(alpha-farnesene-forming), encoded by WP_001269902.1 or SAG0323_RS114590.
- 2 H+ + Hydroxymethylglutaryl-CoA + 2 NADH -> CoA + (R)-mevalonate + 2 NAD+ in the cytosol. Hydroxymethylglutaryl CoA reductase (ir) (EC 1.1.1.88), encoded by SAG0323_RS114280.
- ATP + (R)-mevalonate -> (R)-5-phosphonatomevalonate(3-) + ADP + H+ in the cytosol. Mevalonate Kinase (ATP) Cytosol, encoded by (WP_000659719.1 or SAG0323_RS114325) or (WP_000164267.1 or SAG0323_RS119335).
- (R)-5-phosphonatomevalonate(3-) + ATP -> (R)-5-Diphosphomevalonate + ADP in the cytosol. Phosphomevalonate Kinase, Cytosol, encoded by WP_000241525.1 or SAG0323_RS114315.
- (R)-5-Diphosphomevalonate + ATP -> ADP + CO2 + Isopentenyl diphosphate + phosphate in the cytosol. Diphosphomevalonate Decarboxylase, Cytosol, encoded by SAG0323_RS114320 or WP_000348821.1.
- Isopentenyl diphosphate <-> Dimethylallyl diphosphate in the cytosol. Isopentenyl-Diphosphate D-Isomerase (EC 5.3.3.2), encoded by SAG0323_RS114310.
- CoA + H+ + Hydroxymethylglutaryl-CoA <-> Acetoacetyl-CoA + Acetyl-CoA + H2O in the cytosol. Hydroxymethylglutaryl CoA synthase (EC 2.3.3.10), encoded by WP_001244945.1 or SAG0323_RS114275.

Genes: SAG0323_RS114320, WP_000348821.1, WP_001269902.1, SAG0323_RS114590, SAG0323_RS114280, WP_001244945.1, SAG0323_RS114275, SAG0323_RS114310, WP_000659719.1, SAG0323_RS114325, WP_000164267.1, SAG0323_RS119335, WP_000241525.1, SAG0323_RS114315

Subsystem: Squalene and cholesterol synthesis